SRR9274653.asm1 (Gibbons-Lab/2021_microbiome_course_data): Citric Acid Cycle
Organism: an organism or community that the file does not name
13 reactions and 13 genes.
The model file names no subsystems; reactions are grouped by the subsystem or pathway that their identifiers have in BiGG, VMH, KEGG or MetaCyc, so a group may be only a fragment of its pathway.

- FADH2 + Fumarate -> FAD + Succinate in the cytosol. FRD (EC 1.3.5.1), encoded by k141_30_297 or (k141_30_297 and k141_30_298).
- ATP + CoA + Succinate <-> ADP + Phosphate + Succinyl-CoA in the cytosol. Succinyl-CoA synthetase (ADP-forming) (EC 6.2.1.5), encoded by k141_30_3 and k141_30_4.
- Fumarate + Menaquinol 8 -> Menaquinone 8 + Succinate in the cytosol. Fumarate reductase, encoded by k141_30_297 or (k141_30_297 and k141_30_298).
- 2-Demethylmenaquinol 8 + Fumarate -> 2-Demethylmenaquinone 8 + Succinate in the cytosol. Fumarate reductase (EC 1.3.99.1), encoded by k141_30_297 or (k141_30_297 and k141_30_298).
- FADH2 + Fumarate -> FAD + Succinate in the cytosol. Succinate dehydrogenase (EC 1.3.5.1), encoded by k141_13_1 or k141_30_297 or (k141_30_297 and k141_30_298).
- Fumarate + H2O <-> L-Malate in the cytosol. Fumarase (EC 4.2.1.2), no gene assigned.
- L-Malate + NAD+ <-> H+ + NADH + Oxaloacetate in the cytosol. Malate dehydrogenase (EC 1.1.1.299, 1.1.1.37), encoded by k141_23_151.
- Acetyl-CoA + H2O + Oxaloacetate -> Citrate + CoA + H+ in the cytosol. Citrate synthase (EC 2.3.3.1, 2.3.3.16, 2.3.3.3), encoded by k141_30_453.
- Citrate <-> Isocitrate in the cytosol. Aconitate hydratase (EC 4.2.1.3), encoded by k141_0_195 or k141_23_85 or (k141_0_194 and k141_0_195).
- Cis-Aconitate + H2O <-> Isocitrate in the cytosol. Aconitase (half-reaction B, Isocitrate hydro-lyase) (EC 4.2.1.3), encoded by k141_0_195 or k141_23_85.
- Isocitrate + NADP+ <-> 2-Oxoglutarate + CO2 + NADPH in the cytosol. Isocitrate dehydrogenase (NADP) (EC 1.1.1.42), encoded by k141_13_6 or k141_30_36.
- 2-Oxoglutarate + CoA + NAD+ -> CO2 + NADH + Succinyl-CoA in the cytosol. 2-Oxogluterate dehydrogenase (EC 1.2.1.52, 1.2.4.2, 1.8.1.4, 2.3.1.61), encoded by k141_28_14.
- Citrate <-> Cis-Aconitate + H2O in the cytosol. Aconitase (half-reaction A, Citrate hydro-lyase) (EC 4.2.1.3), encoded by k141_0_195 or k141_23_85.